A KEGG organism pathway
Organism: Hoeflea sp. IMCC20628 (Prokaryotes > Bacteria > Alphaproteobacteria > Hoeflea) (part 2 of 2)
Genes are placed on KEGG's reference pathway by orthology. The organism may not use every step.

## Reaction sequence 13 (genes listed for only part of it)
(4) Precorrin 3B => Precorrin 4. S-Adenosyl-L-methionine + Precorrin 3B <=> S-Adenosyl-L-homocysteine + Precorrin 4 (R05180, EC 2.1.1.131). Catalysed by cobalt-precorrin 5A hydrolase / cobalt-factor III methyltransferase / precorrin-3B C17-methyltransferase: IMCC20628_01062.
(5) Precorrin 4 => Precorrin 5. S-Adenosyl-L-methionine + Precorrin 4 <=> S-Adenosyl-L-homocysteine + Precorrin 5 (R05181, EC 2.1.1.133). Catalysed by precorrin-4/cobalt-precorrin-4 C11-methyltransferase: IMCC20628_01063.
(6) Precorrin 5 => Precorrin 6X. Reaction R05219. No gene is listed for this step.
(7) Precorrin 6X => Precorrin 6Y. Precorrin 6Y + NADP+ <=> Precorrin 6X + NADPH + H+ (R05150, EC 1.3.1.54). Catalysed by precorrin-6A/cobalt-precorrin-6A reductase: IMCC20628_01065.
(8) Precorrin 6Y => Precorrin 8X. 2 S-Adenosyl-L-methionine + Precorrin 6Y <=> 2 S-Adenosyl-L-homocysteine + Precorrin 8X + CO2 (R05149, EC 2.1.1.132). Catalysed by precorrin-6B C5,15-methyltransferase / cobalt-precorrin-6B C5,C15-methyltransferase: IMCC20628_01060.
(9) Precorrin 8X <=> Hydrogenobyrinate (R05177, EC 5.4.99.61). Catalysed by precorrin-8X/cobalt-precorrin-8 methylmutase: IMCC20628_01059.
(10) Hydrogenobyrinate => Hydrogenobyrinate a,c diamide. Hydrogenobyrinate + 2 L-Glutamine + 2 ATP + 2 H2O <=> Hydrogenobyrinate a,c diamide + 2 Orthophosphate + 2 L-Glutamate + 2 ADP (R05224, EC 6.3.5.9). Catalysed by cobyrinic acid a,c-diamide synthase: IMCC20628_01068.
(11) Hydrogenobyrinate a,c diamide => Cob(II)yrinate a,c diamide. Hydrogenobyrinate a,c diamide + Cobalt ion + ATP + H2O <=> Cob(II)yrinate a,c diamide + Orthophosphate + ADP + H+ (R05227, EC 6.6.1.2). Catalysed by cobaltochelatase CobN: IMCC20628_01049; cobaltochelatase CobS: IMCC20628_04546; cobaltochelatase CobT: IMCC20628_04547.

## Reaction sequence 14 (genes listed for only part of it)
(1) GTP => 2,5-Diamino-6-(5-phospho-D-ribosylamino)pyrimidin-4(3H)-one. GTP + 4 H2O <=> Formate + 2,5-Diamino-6-(5-phospho-D-ribosylamino)pyrimidin-4(3H)-one + 2 Orthophosphate (R00425, EC 3.5.4.25). Catalysed by 3,4-dihydroxy 2-butanone 4-phosphate synthase / GTP cyclohydrolase II: IMCC20628_02806.
(2) 2,5-Diamino-6-(5-phospho-D-ribosylamino)pyrimidin-4(3H)-one => 5-Amino-6-(5'-phosphoribosylamino)uracil. 2,5-Diamino-6-(5-phospho-D-ribosylamino)pyrimidin-4(3H)-one + H2O <=> 5-Amino-6-(5'-phosphoribosylamino)uracil + Ammonia (R03459, EC 3.5.4.26). Catalysed by diaminohydroxyphosphoribosylaminopyrimidine deaminase / 5-amino-6-(5-phosphoribosylamino)uracil reductase: IMCC20628_02380.
(3) 5-Amino-6-(5'-phosphoribosylamino)uracil => 5-Amino-6-(5'-phospho-D-ribitylamino)uracil. 5-Amino-6-(5'-phospho-D-ribitylamino)uracil + NADP+ <=> 5-Amino-6-(5'-phosphoribosylamino)uracil + NADPH + H+ (R03458, EC 1.1.1.193). Catalysed by diaminohydroxyphosphoribosylaminopyrimidine deaminase / 5-amino-6-(5-phosphoribosylamino)uracil reductase: IMCC20628_02380.
(4) 5-Amino-6-(5'-phospho-D-ribitylamino)uracil => 5-Amino-6-(1-D-ribitylamino)uracil. Reaction R07280. No gene is listed for this step.
(5) New starting compound: D-Ribulose 5-phosphate => L-3,4-Dihydroxybutan-2-one 4-phosphate. D-Ribulose 5-phosphate <=> L-3,4-Dihydroxybutan-2-one 4-phosphate + Formate (R07281, EC 4.1.99.12). Catalysed by 3,4-dihydroxy 2-butanone 4-phosphate synthase / GTP cyclohydrolase II: IMCC20628_02806.
(6) 5-Amino-6-(1-D-ribitylamino)uracil + L-3,4-Dihydroxybutan-2-one 4-phosphate => 6,7-Dimethyl-8-(D-ribityl)lumazine. 5-Amino-6-(1-D-ribitylamino)uracil + L-3,4-Dihydroxybutan-2-one 4-phosphate <=> 6,7-Dimethyl-8-(D-ribityl)lumazine + 2 H2O + Orthophosphate (R04457, EC 2.5.1.78). Catalysed by 6,7-dimethyl-8-ribityllumazine synthase: IMCC20628_02376, IMCC20628_03261.
(7) 6,7-Dimethyl-8-(D-ribityl)lumazine => Riboflavin. 2 6,7-Dimethyl-8-(D-ribityl)lumazine <=> Riboflavin + 5-Amino-6-(1-D-ribitylamino)uracil (R00066, EC 2.5.1.9). Catalysed by riboflavin synthase: IMCC20628_02379.
(8) Riboflavin => FMN. ATP + Riboflavin <=> ADP + FMN (R00549, EC 2.7.1.26). Catalysed by riboflavin kinase / FMN adenylyltransferase: IMCC20628_03028.
(9) FMN => FAD. ATP + FMN <=> Diphosphate + FAD (R00161, EC 2.7.7.2). Catalysed by riboflavin kinase / FMN adenylyltransferase: IMCC20628_03028.

## Reaction sequence 15 (genes listed for only part of it)
(1) GTP => 2,5-Diamino-6-(5-phospho-D-ribosylamino)pyrimidin-4(3H)-one. Reaction R00425 (IMCC20628_02806), as in step 1 of reaction sequence 14.
(2) 2,5-Diamino-6-(5-phospho-D-ribosylamino)pyrimidin-4(3H)-one => Dihydroneopterin phosphate. Reaction R11072. No gene is listed for this step.
(3) Dihydroneopterin phosphate => 7,8-Dihydroneopterin. Reaction R04621. No gene is listed for this step.
(4) 7,8-Dihydroneopterin => 6-(Hydroxymethyl)-7,8-dihydropterin. 7,8-Dihydroneopterin <=> Glycolaldehyde + 6-(Hydroxymethyl)-7,8-dihydropterin (R03504, EC 4.1.2.25). Catalysed by 7,8-dihydroneopterin aldolase/epimerase/oxygenase: IMCC20628_01559.
(5) 6-(Hydroxymethyl)-7,8-dihydropterin => 6-Hydroxymethyl-7,8-dihydropterin diphosphate. ATP + 6-(Hydroxymethyl)-7,8-dihydropterin <=> AMP + 6-Hydroxymethyl-7,8-dihydropterin diphosphate (R03503, EC 2.7.6.3). Catalysed by 2-amino-4-hydroxy-6-hydroxymethyldihydropteridine diphosphokinase: IMCC20628_01560.
(6) From the product of step 4: 6-(Hydroxymethyl)-7,8-dihydropterin => Dihydropteroate. 6-(Hydroxymethyl)-7,8-dihydropterin + 4-Aminobenzoate <=> Dihydropteroate + H2O (R03066, EC 2.5.1.15). Catalysed by dihydropteroate synthase: IMCC20628_01558.
(7) From the product of step 5: 6-Hydroxymethyl-7,8-dihydropterin diphosphate => Dihydropteroate. 6-Hydroxymethyl-7,8-dihydropterin diphosphate + 4-Aminobenzoate <=> Diphosphate + Dihydropteroate (R03067, EC 2.5.1.15). Catalysed by dihydropteroate synthase: IMCC20628_01558.
(8) Dihydropteroate => Dihydrofolate. ATP + Dihydropteroate + L-Glutamate <=> ADP + Orthophosphate + Dihydrofolate (R02237, EC 6.3.2.12, 6.3.2.17). Catalysed by dihydrofolate synthase / folylpolyglutamate synthase: IMCC20628_04187.
(9) Dihydrofolate <=> Tetrahydrofolate. Tetrahydrofolate + NAD+ <=> Dihydrofolate + NADH + H+ (R00936, EC 1.5.1.3). Catalysed by dihydrofolate reductase: IMCC20628_02606. Alternatively: Tetrahydrofolate + NADP+ <=> Dihydrofolate + NADPH + H+ (R00939, EC 1.5.1.3). Catalysed by dihydrofolate reductase: IMCC20628_02606.

## Reaction sequence 16
(1) L-Glutamine => Carbamoyl phosphate. 2 ATP + L-Glutamine + HCO3- + H2O <=> 2 ADP + Orthophosphate + L-Glutamate + Carbamoyl phosphate (R00575, EC 6.3.5.5). Catalysed by carbamoyl-phosphate synthase large subunit: IMCC20628_00757; carbamoyl-phosphate synthase small subunit: IMCC20628_00771.
(2) Carbamoyl phosphate => N-Carbamoyl-L-aspartate. Carbamoyl phosphate + L-Aspartate <=> Orthophosphate + N-Carbamoyl-L-aspartate (R01397, EC 2.1.3.2). Catalysed by aspartate carbamoyltransferase catalytic subunit: IMCC20628_02307.
(3) N-Carbamoyl-L-aspartate => (S)-Dihydroorotate. (S)-Dihydroorotate + H2O <=> N-Carbamoyl-L-aspartate (R01993, EC 3.5.2.3). Catalysed by dihydroorotase: IMCC20628_00083, IMCC20628_02308, IMCC20628_03667.
(4) (S)-Dihydroorotate => Orotate. (S)-Dihydroorotate + Quinone <=> Orotate + Hydroquinone (R01868, EC 1.3.5.2). Catalysed by dihydroorotate dehydrogenase: IMCC20628_03614.
(5) Orotate + 5-Phospho-alpha-D-ribose 1-diphosphate => Orotidine 5'-phosphate. Orotidine 5'-phosphate + Diphosphate <=> Orotate + 5-Phospho-alpha-D-ribose 1-diphosphate (R01870, EC 2.4.2.10). Catalysed by orotate phosphoribosyltransferase: IMCC20628_03666.
(6) Orotidine 5'-phosphate => UMP. Orotidine 5'-phosphate <=> UMP + CO2 (R00965, EC 4.1.1.23). Catalysed by orotidine-5'-phosphate decarboxylase: IMCC20628_04151.

## Reaction sequence 17 (genes listed for only part of it)
(1) Chorismate <=> 4-Hydroxybenzoate. Reaction R01302. No gene is listed for this step.
(2) 4-Hydroxybenzoate + all-trans-Polyprenyl diphosphate => 4-Hydroxy-3-polyprenylbenzoate. all-trans-Polyprenyl diphosphate + 4-Hydroxybenzoate <=> 4-Hydroxy-3-polyprenylbenzoate + Diphosphate (R05000, EC 2.5.1.39). Catalysed by 4-hydroxybenzoate polyprenyltransferase: IMCC20628_02825.
(3) 4-Hydroxy-3-polyprenylbenzoate => 2-Polyprenylphenol. Reaction R04985. No gene is listed for this step.
(4) 2-Polyprenylphenol => 2-Polyprenyl-6-hydroxyphenol. Reaction R08768. No gene is listed for this step.
(5) 2-Polyprenyl-6-hydroxyphenol => 2-Polyprenyl-6-methoxyphenol. 2-Polyprenyl-6-hydroxyphenol + S-Adenosyl-L-methionine <=> 2-Polyprenyl-6-methoxyphenol + S-Adenosyl-L-homocysteine (R08769, EC 2.1.1.222). Catalysed by 2-polyprenyl-6-hydroxyphenyl methylase / 3-demethylubiquinone-9 3-methyltransferase: IMCC20628_04608.
(6) 2-Polyprenyl-6-methoxyphenol => 2-Methoxy-6-all-trans-polyprenyl-1,4-benzoquinol. 2-Polyprenyl-6-methoxyphenol + Oxygen <=> 2-Methoxy-6-all-trans-polyprenyl-1,4-benzoquinol + H2O (R12658, EC 1.14.13.-). Catalysed by 2-octaprenyl-6-methoxyphenol hydroxylase: IMCC20628_02065, IMCC20628_04280.
(7) 2-Methoxy-6-all-trans-polyprenyl-1,4-benzoquinol => 5-Methoxy-2-methyl-3-(all-trans-polyprenyl)benzene-1,4-diol. S-Adenosyl-L-methionine + 2-Methoxy-6-all-trans-polyprenyl-1,4-benzoquinol <=> S-Adenosyl-L-homocysteine + 5-Methoxy-2-methyl-3-(all-trans-polyprenyl)benzene-1,4-diol (R09737, EC 2.1.1.201). Catalysed by demethylmenaquinone methyltransferase / 2-methoxy-6-polyprenyl-1,4-benzoquinol methylase: IMCC20628_03877.
(8) 5-Methoxy-2-methyl-3-(all-trans-polyprenyl)benzene-1,4-diol => 3-Demethylubiquinol. Reaction R12067. No gene is listed for this step.
(9) 3-Demethylubiquinol => Ubiquinol. S-Adenosyl-L-methionine + 3-Demethylubiquinol <=> S-Adenosyl-L-homocysteine + Ubiquinol (R12657, EC 2.1.1.64). Catalysed by 2-polyprenyl-6-hydroxyphenyl methylase / 3-demethylubiquinone-9 3-methyltransferase: IMCC20628_04608.

## Reaction sequence 18 (genes listed for only part of it)
(1) D-Erythrose 4-phosphate <=> 4-Phospho-D-erythronate. Reaction R01825. No gene is listed for this step.
(2) 4-Phospho-D-erythronate <=> 2-Oxo-3-hydroxy-4-phosphobutanoate. Reaction R04210. No gene is listed for this step.
(3) 2-Oxo-3-hydroxy-4-phosphobutanoate <=> O-Phospho-4-hydroxy-L-threonine. O-Phospho-4-hydroxy-L-threonine + 2-Oxoglutarate <=> 2-Oxo-3-hydroxy-4-phosphobutanoate + L-Glutamate (R05085, EC 2.6.1.52). Catalysed by phosphoserine aminotransferase: IMCC20628_00455.
(4) O-Phospho-4-hydroxy-L-threonine => 2-Amino-3-oxo-4-phosphonooxybutyrate. O-Phospho-4-hydroxy-L-threonine + NAD+ <=> 2-Amino-3-oxo-4-phosphonooxybutyrate + NADH + H+ (R05681, EC 1.1.1.262). Catalysed by 4-hydroxythreonine-4-phosphate dehydrogenase: IMCC20628_02456.
(5) 2-Amino-3-oxo-4-phosphonooxybutyrate => 3-Amino-2-oxopropyl phosphate. 2-Amino-3-oxo-4-phosphonooxybutyrate <=> 3-Amino-2-oxopropyl phosphate + CO2 (R07406, EC 1.1.1.262). Catalysed by 4-hydroxythreonine-4-phosphate dehydrogenase: IMCC20628_02456.
(6) 3-Amino-2-oxopropyl phosphate => Pyridoxine phosphate. 3-Amino-2-oxopropyl phosphate + 1-Deoxy-D-xylulose 5-phosphate <=> Pyridoxine phosphate + Orthophosphate + 2 H2O (R05838, EC 2.6.99.2). Catalysed by pyridoxine 5-phosphate synthase: IMCC20628_02569.
(7) Pyridoxine phosphate => Pyridoxal phosphate. Pyridoxine phosphate + Oxygen <=> Hydrogen peroxide + Pyridoxal phosphate (R00278, EC 1.4.3.5). Catalysed by pyridoxamine 5'-phosphate oxidase: IMCC20628_02798.

## Reaction sequence 19 (genes listed for only part of it)
(1) L-Tryptophan => L-Formylkynurenine. L-Tryptophan + Oxygen <=> L-Formylkynurenine (R00678, EC 1.13.11.11). Catalysed by tryptophan 2,3-dioxygenase: IMCC20628_01403.
(2) L-Formylkynurenine => L-Kynurenine. Reaction R01959. No gene is listed for this step.
(3) L-Kynurenine => 3-Hydroxy-L-kynurenine. Reaction R01960. No gene is listed for this step.
(4) 3-Hydroxy-L-kynurenine => 3-Hydroxyanthranilate. 3-Hydroxy-L-kynurenine + H2O <=> 3-Hydroxyanthranilate + L-Alanine (R02668, EC 3.7.1.3). Catalysed by kynureninase: IMCC20628_01394, IMCC20628_01402.
(5) 3-Hydroxyanthranilate => 2-Amino-3-carboxymuconate semialdehyde. Reaction R02665. No gene is listed for this step.
(6) 2-Amino-3-carboxymuconate semialdehyde => Quinolinate. Quinolinate + H2O <=> 2-Amino-3-carboxymuconate semialdehyde (R04293). Non-enzymatic.
(7) Quinolinate => Nicotinate D-ribonucleotide. Reaction R03348 (IMCC20628_01167), as in step 3 of reaction sequence 2.
(8) Nicotinate D-ribonucleotide => Deamino-NAD+. Reaction R03005 (IMCC20628_04438), as in step 4 of reaction sequence 2.
(9) Deamino-NAD+ => NAD+. Reaction R00189 (IMCC20628_01541), as in step 5 of reaction sequence 2.

## Further reactions
  4-Amino-5-hydroxymethyl-2-methylpyrimidine diphosphate + 2-(2-Carboxy-4-methylthiazol-5-yl)ethyl phosphate => Thiamin monophosphate. 4-Amino-5-hydroxymethyl-2-methylpyrimidine diphosphate + 2-(2-Carboxy-4-methylthiazol-5-yl)ethyl phosphate <=> Thiamin monophosphate + Diphosphate + CO2 (R10712, EC 2.5.1.3). Catalysed by thiamine-phosphate pyrophosphorylase: IMCC20628_00397.
  Demethylmenaquinol => Menaquinol. Demethylmenaquinol + S-Adenosyl-L-methionine <=> Menaquinol + S-Adenosyl-L-homocysteine (R09736, EC 2.1.1.163). Catalysed by demethylmenaquinone methyltransferase / 2-methoxy-6-polyprenyl-1,4-benzoquinol methylase: IMCC20628_03877.
  Coproporphyrin III => Fe-coproporphyrin III. Fe-coproporphyrin III + 2 H+ <=> Coproporphyrin III + Fe2+ (R11329, EC 4.99.1.9). Catalysed by protoporphyrin/coproporphyrin ferrochelatase: IMCC20628_00375.
  Glycine => Iminoglycine. Glycine + Oxygen <=> Iminoglycine + Hydrogen peroxide (R07463, EC 1.4.3.19). Catalysed by glycine oxidase: IMCC20628_02882.
  Glycine => 5-Aminolevulinate. Succinyl-CoA + Glycine <=> 5-Aminolevulinate + CoA + CO2 (R00830, EC 2.3.1.37). Catalysed by 5-aminolevulinate synthase: IMCC20628_02054.
  Sirohydrochlorin => Siroheme. Siroheme + 2 H+ <=> Fe2+ + Sirohydrochlorin (R02864, EC 4.99.1.4). Catalysed by uroporphyrin-III C-methyltransferase / precorrin-2 dehydrogenase / sirohydrochlorin ferrochelatase: IMCC20628_01984.
  D-Glucose 1-phosphate => UDP-glucose. UTP + D-Glucose 1-phosphate <=> Diphosphate + UDP-glucose (R00289, EC 2.7.7.9). Catalysed by UTP--glucose-1-phosphate uridylyltransferase: IMCC20628_00370.
  UDP-glucose => UDP-glucuronate. UDP-glucose + H2O + 2 NAD+ <=> UDP-glucuronate + 2 NADH + 2 H+ (R00286, EC 1.1.1.22). Catalysed by UDPglucose 6-dehydrogenase: IMCC20628_04715.
  2-Dehydropantoate => (R)-Pantoate. (R)-Pantoate + NADP+ <=> 2-Dehydropantoate + NADPH + H+ (R02472, EC 1.1.1.169). Catalysed by 2-dehydropantoate 2-reductase: IMCC20628_02197, IMCC20628_03214, IMCC20628_04048.
  Thiamine => Thiamin diphosphate. ATP + Thiamine <=> AMP + Thiamin diphosphate (R00619, EC 2.7.6.2). Catalysed by thiamine pyrophosphokinase: IMCC20628_04497.
  L-Valine <=> 3-Methyl-2-oxobutanoic acid. L-Valine + 2-Oxoglutarate <=> 3-Methyl-2-oxobutanoic acid + L-Glutamate (R01214, EC 2.6.1.42). Catalysed by branched-chain amino acid aminotransferase: IMCC20628_00717, IMCC20628_03681.
  3-Aminopropanal => beta-Alanine. 3-Aminopropanal + NAD+ + H2O <=> beta-Alanine + NADH + H+ (R00904, EC 1.2.1.3). Catalysed by aldehyde dehydrogenase (NAD+): IMCC20628_00542, IMCC20628_01534, IMCC20628_04057, IMCC20628_04098, IMCC20628_04136, IMCC20628_04745.
  Phylloquinone => Phylloquinol. Phylloquinone + NADH + H+ <=> Phylloquinol + NAD+ (R03816, EC 1.6.5.2). Catalysed by NAD(P)H dehydrogenase (quinone): IMCC20628_01707.
  Heme => Heme O. Heme + H2O + trans,trans-Farnesyl diphosphate <=> Heme O + Diphosphate (R07411, EC 2.5.1.141). Catalysed by heme o synthase: IMCC20628_02790.
  Heme O => Heme A. Heme O + H2O + 2 Acceptor <=> Heme A + 2 Reduced acceptor (R07412, EC 1.17.99.9). Catalysed by heme a synthase: IMCC20628_02348.
  GTP => 7,8-Dihydroneopterin 3'-triphosphate. GTP + H2O <=> 7,8-Dihydroneopterin 3'-triphosphate + Formate (R00424, EC 3.5.4.16). Catalysed by GTP cyclohydrolase IA: IMCC20628_01879.
  4-Methyl-5-(2-phosphooxyethyl)thiazole + 4-Amino-5-hydroxymethyl-2-methylpyrimidine diphosphate => Thiamin monophosphate. 4-Amino-5-hydroxymethyl-2-methylpyrimidine diphosphate + 4-Methyl-5-(2-phosphooxyethyl)thiazole <=> Diphosphate + Thiamin monophosphate (R03223, EC 2.5.1.3). Catalysed by thiamine-phosphate pyrophosphorylase: IMCC20628_00397.
  Menaquinone => Menaquinol. Menaquinone + H+ + NADH <=> Menaquinol + NAD+ (R02964, EC 1.6.5.2). Catalysed by NAD(P)H dehydrogenase (quinone): IMCC20628_01707.
  NAD+ => NADP+. ATP + NAD+ <=> ADP + NADP+ (R00104, EC 2.7.1.23). Catalysed by NAD+ kinase: IMCC20628_02273.
  Dihydrofolate <=> Folate. Dihydrofolate + NAD+ <=> Folate + NADH + H+ (R02235, EC 1.5.1.3). Catalysed by dihydrofolate reductase: IMCC20628_02606.
  Folate => Tetrahydrofolate. Tetrahydrofolate + 2 NAD+ <=> Folate + 2 NADH + 2 H+ (R00937, EC 1.5.1.3). Catalysed by dihydrofolate reductase: IMCC20628_02606.
  Tetrahydrofolate <=> THF-L-glutamate. ATP + Tetrahydrofolate + L-Glutamate <=> ADP + Orthophosphate + THF-L-glutamate (R00942, EC 6.3.2.17). Catalysed by dihydrofolate synthase / folylpolyglutamate synthase: IMCC20628_04187.
  Folate => Tetrahydrofolate. Tetrahydrofolate + 2 NADP+ <=> Folate + 2 NADPH + 2 H+ (R00940, EC 1.5.1.3). Catalysed by dihydrofolate reductase: IMCC20628_02606.
  Dihydrofolate <=> Folate. Dihydrofolate + NADP+ <=> Folate + NADPH + H+ (R02236, EC 1.5.1.3). Catalysed by dihydrofolate reductase: IMCC20628_02606.
  Enzyme N6-(dihydrolipoyl)lysine <=> Enzyme N6-(lipoyl)lysine. Enzyme N6-(dihydrolipoyl)lysine + NAD+ <=> Enzyme N6-(lipoyl)lysine + NADH + H+ (R07618, EC 1.8.1.4). Catalysed by dihydrolipoyl dehydrogenase: IMCC20628_00988, IMCC20628_02085, IMCC20628_04406.
  Pyridoxal <=> Pyridoxal phosphate. ATP + Pyridoxal <=> ADP + Pyridoxal phosphate (R00174, EC 2.7.1.35). Catalysed by pyridoxine kinase: IMCC20628_04254.
  L-Methionine => S-Adenosyl-L-methionine. Orthophosphate + Diphosphate + S-Adenosyl-L-methionine <=> ATP + L-Methionine + H2O (R00177, EC 2.5.1.6). Catalysed by S-adenosylmethionine synthetase: IMCC20628_03911.
  Cob(I)alamin => Cobamide coenzyme. ATP + Cob(I)alamin <=> Triphosphate + Cobamide coenzyme (R01492, EC 2.5.1.17). Catalysed by cob(I)alamin adenosyltransferase: IMCC20628_04579; cob(I)alamin adenosyltransferase: IMCC20628_01051.
  Pyridoxine <=> Pyridoxine phosphate. ATP + Pyridoxine <=> ADP + Pyridoxine phosphate (R01909, EC 2.7.1.35). Catalysed by pyridoxine kinase: IMCC20628_04254.
  3-(4-Hydroxyphenyl)pyruvate => Homogentisate. 3-(4-Hydroxyphenyl)pyruvate + Oxygen <=> Homogentisate + CO2 (R02521, EC 1.13.11.27). Catalysed by 4-hydroxyphenylpyruvate dioxygenase: IMCC20628_00719.
  L-Cysteine => [Enzyme]-S-sulfanylcysteine. [Enzyme]-cysteine + L-Cysteine <=> [Enzyme]-S-sulfanylcysteine + L-Alanine (R07460, EC 2.8.1.7). Catalysed by cysteine desulfurase: IMCC20628_01675.
  Reduced FMN => Dimethylbenzimidazole. Reduced FMN + Oxygen <=> Dimethylbenzimidazole + D-Erythrose 4-phosphate + H2O (R09083, EC 1.13.11.79). Catalysed by 5,6-dimethylbenzimidazole synthase: IMCC20628_01361.
  7,8-Dihydrobiopterin => Tetrahydrobiopterin. Tetrahydrobiopterin + NADP+ <=> 7,8-Dihydrobiopterin + NADPH + H+ (R11765, EC 1.5.1.3). Catalysed by dihydrofolate reductase: IMCC20628_02606.
  THF-polyglutamate <=> THF-polyglutamate. ATP + THF-polyglutamate(n) + L-Glutamate <=> ADP + Orthophosphate + THF-polyglutamate(n+1) (R04241, EC 6.3.2.17). Catalysed by dihydrofolate synthase / folylpolyglutamate synthase: IMCC20628_04187.

Name of this pathway: Biosynthesis of cofactors - Hoeflea sp. IMCC20628
KEGG pathway hoe01240

## Modules complete in this genome
  Adenine ribonucleotide biosynthesis, IMP => ADP,ATP (M00049)
  Pyrimidine ribonucleotide biosynthesis, UMP => UDP/UTP,CDP/CTP (M00052)
  C1-unit interconversion, prokaryotes (M00140)
  NAD biosynthesis, aspartate => quinolinate => NAD (M00115)
  Glutathione biosynthesis, glutamate => glutathione (M00118)
  Coenzyme A biosynthesis, pantothenate => CoA (M00120)
  Lipoic acid biosynthesis, plants and bacteria, octanoyl-ACP => dihydrolipoyl-E2/H (M00881)
  Molybdenum cofactor biosynthesis, GTP => molybdenum cofactor (M00880)
